allOutput (diCenzo-GC/S_meliloti_pSymA_swapping): Pyruvate metabolism
Organism: an organism or community that the file does not name
10 reactions and 16 genes.
The model file names no subsystems; reactions are grouped by the subsystem or pathway that their identifiers have in BiGG, VMH, KEGG or MetaCyc, so a group may be only a fragment of its pathway.

- (R)-S-Lactoylglutathione <-> GSH + 2-Oxopropanal in the cytosol. S Lactoylglutathione methylglyoxal lyase isomerizing (EC 4.4.1.5), encoded by smc00290.
- H2O + NAD + L-Lactaldehyde <-> 2 H+ + NADH + L-Lactate in the cytosol. (S)-lactaldehyde:NAD+ oxidoreductase (EC 1.2.1.-, 1.2.1.21, 1.2.1.22), encoded by (smc04385 or smb20891) or (smc02322 and smc02322).
- L-Lactate + 2 Cytochrome c3+ <-> 2 H+ + Pyruvate + 2 Cytochrome c2+ in the cytosol. (S)-Lactate:ferricytochrome-c 2-oxidoreductase (EC 1.1.2.3), encoded by smc01740 or smc01712 or smb20850.
- H+ + ATP + Phosphate + Pyruvate <-> PPi + Phosphoenolpyruvate + AMP in the cytosol. ATP:pyruvate,orthophosphate phosphotransferase (EC 2.7.9.1), encoded by smc00025.
- D-Lactate + Cytochrome c3+ <-> H+ + Pyruvate + Cytochrome c2+ in the cytosol. (R)-Lactate:ferricytochrome-c 2-oxidoreductase (EC 1.1.2.4), encoded by smc01455.
- Acetyl-CoA + H2O + Glyoxalate -> H+ + CoA + L-Malate in the cytosol. L-Malate glyoxylate-lyase (CoA-acetylating) (EC 2.3.3.9, 4.1.3.2), encoded by smc02581.
- NADP + L-Malate -> CO2 + NADPH + Pyruvate in the cytosol. (S)-Malate:NADP+ oxidoreductase(oxaloacetate-decarboxylating) (EC 1.1.1.40), encoded by smc01126.
- NAD + L-Malate -> CO2 + NADH + Pyruvate in the cytosol. (S)-Malate:NADP+ oxidoreductase(oxaloacetate-decarboxylating) (EC 1.1.1.38, 1.1.1.39), encoded by smc00169.
- H2O + (R)-S-Lactoylglutathione -> H+ + GSH + D-Lactate in the cytosol. S-(2-Hydroxyacyl)glutathione hydrolase (EC 3.1.2.6), encoded by smc00708 or smb20991 or smb20992.
- Acetylphosphate + H2O -> 2 H+ + Acetate + Phosphate in the cytosol. Acetyl phosphate phosphohydrolase (EC 3.6.1.7), encoded by smb20590.